One subsystem of 2702.452 (emmamglass/bacterialvaginosis_interactions), a genome-scale metabolic model of Gardnerella vaginalis: 33 reactions and 5 genes.
The model file names no subsystems; reactions are grouped by the subsystem or pathway that their identifiers have in BiGG, VMH, KEGG or MetaCyc, so a group may be only a fragment of its pathway.
Gene identifiers with a prefix, such as gvg:HMPREF0421_20805, appear to be sequence matches in KEGG and can belong to other species.

1. Acyl-Coenzyme A Ligase, EC 6.2.1.3
   ATP + CoA + Palmitate => PPi + AMP + Palmitoyl-CoA + H+  (cytosol)
   Genes: gvg:HMPREF0421_20805 or gvh:HMPREF9231_0834 or gvg:HMPREF0421_20952

2. 3-Oxo-Dodecanoyl-[Acyl-Carrier Protein] Reductase, EC 1.1.1.100, 2.3.1.85, 2.3.1.86
   D-3-Hydroxydodecanoyl-[acp] + NADP <=> 3-oxododecanoyl-acp + NADPH  (cytosol)
   Genes: gvg:HMPREF0421_21228

3. 3-oxo-dodecanoyl-[acyl-carrier protein] synthase, EC 2.3.1.179, 2.3.1.180, 2.3.1.41
   Decanoyl-ACP + Malonyl-acyl-carrierprotein- <=> CO2 + 3-oxododecanoyl-acp + ACP  (cytosol)
   Genes: gvg:HMPREF0421_21228

4. 3-oxoacyl-[acyl-carrier-protein] synthase, EC 2.3.1.179, 2.3.1.180, 2.3.1.41
   Myristoyl-ACP + Malonyl-acyl-carrierprotein- <=> 3-oxohexadecanoyl-acp + CO2 + ACP  (cytosol)
   Genes: gvg:HMPREF0421_21228

5. (3R)-3-Hydroxypalmitoyl-[acyl-carrier-protein]:NADP+ oxidoreductase, EC 1.1.1.100, 2.3.1.85, 2.3.1.86
   R-3-hydroxypalmitoyl-acyl-carrierprotein- + NADP + 2 H+ <=> NADPH + 3-oxohexadecanoyl-acp  (cytosol)
   Genes: gvg:HMPREF0421_21228

6. Acetoacetyl-[Acyl-Carrier Protein] Synthase, EC 2.3.1.179, 2.3.1.180, 2.3.1.41
   Acetyl-ACP + Malonyl-acyl-carrierprotein- <=> Acetoacetyl-ACP + CO2 + ACP  (cytosol)
   Genes: gvg:HMPREF0421_21228

7. (3R)-3-Hydroxybutanoyl-[acyl-carrier protein]:NADP+ oxidoreductase, EC 1.1.1.100, 2.3.1.85, 2.3.1.86
   (R)-3-Hydroxybutanoyl-[acyl-carrier protein] + NADP <=> NADPH + Acetoacetyl-ACP  (cytosol)
   Genes: gvg:HMPREF0421_21228

8. 3-Oxoacyl-[Acyl-Carrier-Protein] Synthase Homolog, EC 2.3.1.-, 2.3.1.179, 2.3.1.41
   hexadecanoyl-acp + H+ + Malonyl-acyl-carrierprotein- <=> 3-Oxostearoyl-[acp] + CO2 + ACP  (cytosol)
   Genes: gvg:HMPREF0421_21228

9. Beta-Ketoacyl-Acp Synthetase, EC 2.3.1.179, 2.3.1.180, 2.3.1.41
   Dodecanoyl-ACP + Malonyl-acyl-carrierprotein- <=> CO2 + 3-oxotetradecanoyl-acp + ACP  (cytosol)
   Genes: gvg:HMPREF0421_21228

10. 3-Oxo-Meristoyl-[Acyl-Carrier Protein] Reductase, EC 1.1.1.100, 2.3.1.85, 2.3.1.86
   HMA + NADP <=> 3-oxotetradecanoyl-acp + NADPH  (cytosol)
   Genes: gvg:HMPREF0421_21228

11. FabD, EC 2.3.1.39, 2.3.1.85, 2.3.1.86
   Malonyl-CoA + H+ + ACP <=> CoA + Malonyl-acyl-carrierprotein-  (cytosol)
   Genes: gvg:HMPREF0421_21228

12. 3-oxo-decanoyl-[acyl-carrier protein] synthase, EC 2.3.1.179, 2.3.1.180, 2.3.1.41
   Octanoyl-ACP + Malonyl-acyl-carrierprotein- <=> 3-oxodecanoyl-acp + CO2 + ACP  (cytosol)
   Genes: gvg:HMPREF0421_21228

13. (3R)-3-Hydroxydecanoyl-[acyl-carrier-protein]:NADP+ oxidoreductase, EC 1.1.1.100, 2.3.1.85, 2.3.1.86
   (R)-3-Hydroxydecanoyl-[acyl-carrier protein] + NADP <=> NADPH + H+ + 3-oxodecanoyl-acp  (cytosol)
   Genes: gvg:HMPREF0421_21228

14. 3-oxoacyl-[acyl-carrier-protein] synthase III, beta-ketoacyl-ACP synthase III / 3-ketoacyl-acyl carrier protein synthase III (KAS III), EC 2.3.1.179, 2.3.1.180, 2.3.1.38
   Acetyl-CoA + ACP <=> CoA + Acetyl-ACP  (cytosol)
   Genes: gvg:HMPREF0421_21228

15. 3-oxo-hexanoyl-[acyl-carrier protein] synthase, EC 2.3.1.179, 2.3.1.180, 2.3.1.41
   Butyryl-ACP + Malonyl-acyl-carrierprotein- <=> 3-Oxohexanoyl-[acp] + CO2 + ACP  (cytosol)
   Genes: gvg:HMPREF0421_21228

16. 3-Hydroxyhexanoyl-[Acyl-Carrier Protein] Reductase, EC 1.1.1.100, 2.3.1.85, 2.3.1.86
   NADP + D-3-Hydroxyhexanoyl-[acp] <=> NADPH + 3-Oxohexanoyl-[acp]  (cytosol)
   Genes: gvg:HMPREF0421_21228

17. 3-oxo-octanoyl-[acyl-carrier protein] synthase, EC 2.3.1.179, 2.3.1.180, 2.3.1.41
   H+ + Hexanoyl-ACP + Malonyl-acyl-carrierprotein- <=> CO2 + 3-oxooctanoyl-acp + ACP  (cytosol)
   Genes: gvg:HMPREF0421_21228

18. (3R)-3-Hydroxyoctanoyl-[acyl-carrier-protein]:NADP+ oxidoreductase, EC 1.1.1.100, 2.3.1.85, 2.3.1.86
   (R)-3-Hydroxyoctanoyl-[acyl-carrier protein] + NADP <=> 3-oxooctanoyl-acp + NADPH + H+  (cytosol)
   Genes: gvg:HMPREF0421_21228

19. Trans Dodec-2-Enoyl-[Acp] Reductase, EC 1.3.1.9, 2.3.1.86
   Dodecanoyl-ACP + NAD <=> (2E)-Dodecenoyl-[acp] + NADH + 2 H+  (cytosol)
   Genes: gvg:HMPREF0421_21228

20. Fatty-Acid Synthase, EC 2.3.1.85, 2.3.1.86, 4.2.1.58
   D-3-Hydroxydodecanoyl-[acp] <=> H2O + (2E)-Dodecenoyl-[acp]  (cytosol)
   Genes: gvg:HMPREF0421_21228

21. 2enoyl-acp reductase (c10:0), EC 1.3.1.9, 2.3.1.86
   Decanoyl-ACP + NAD <=> (2E)-Decenoyl-[acp] + NADH + 2 H+  (cytosol)
   Genes: gvg:HMPREF0421_21228

22. Fatty-Acid Synthase, EC 2.3.1.85, 2.3.1.86, 4.2.1.58
   (R)-3-Hydroxydecanoyl-[acyl-carrier protein] <=> H2O + H+ + (2E)-Decenoyl-[acp]  (cytosol)
   Genes: gvg:HMPREF0421_21228

23. Fatty-Acid Synthase, EC 2.3.1.85, 2.3.1.86, 4.2.1.58
   (R)-3-Hydroxyoctanoyl-[acyl-carrier protein] <=> (2E)-Octenoyl-[acp] + H2O  (cytosol)
   Genes: gvg:HMPREF0421_21228

24. Trans Oct-2-Enoyl-[Acp] Reductase, EC 1.3.1.9, 2.3.1.86
   Octanoyl-ACP + NAD <=> NADH + H+ + (2E)-Octenoyl-[acp]  (cytosol)
   Genes: gvg:HMPREF0421_21228

25. Fatty-Acid Synthase, EC 2.3.1.85, 2.3.1.86, 4.2.1.59
   HMA <=> (2E)-Tetradecenoyl-[acp] + H2O  (cytosol)
   Genes: gvg:HMPREF0421_21228

26. C-acyltransferase(decarboxylating, oxoacyl- and enoyl-reducing), EC 1.3.1.9, 2.3.1.86
   NAD + Myristoyl-ACP <=> NADH + 2 H+ + (2E)-Tetradecenoyl-[acp]  (cytosol)
   Genes: gvg:HMPREF0421_21228

27. 2enoyl-acp reductase (c16:0), EC 1.3.1.9, 2.3.1.86
   NAD + hexadecanoyl-acp <=> (2E)-Hexadecenoyl-[acp] + NADH + H+  (cytosol)
   Genes: gvg:HMPREF0421_21228

28. Fatty-Acid Synthase, EC 2.3.1.85, 2.3.1.86, 4.2.1.61
   2 H+ + R-3-hydroxypalmitoyl-acyl-carrierprotein- <=> H2O + (2E)-Hexadecenoyl-[acp]  (cytosol)
   Genes: gvg:HMPREF0421_21228

29. Trans Hex-2-Enoyl-[Acp]-Reductase, EC 1.3.1.9, 2.3.1.86
   Hexanoyl-ACP + NAD <=> (2E)-Hexenoyl-[acp] + NADH + H+  (cytosol)
   Genes: gvg:HMPREF0421_21228

30. Fatty-Acid Synthase, EC 2.3.1.85, 2.3.1.86, 4.2.1.58
   D-3-Hydroxyhexanoyl-[acp] <=> H2O + (2E)-Hexenoyl-[acp]  (cytosol)
   Genes: gvg:HMPREF0421_21228

31. 2enoyl-acp reductase (c4:0), EC 1.3.1.9, 2.3.1.86
   Butyryl-ACP + NAD <=> But-2-enoyl-[acyl-carrier protein] + NADH + 2 H+  (cytosol)
   Genes: gvg:HMPREF0421_21228

32. Crotonoyl-[Acyl-Carrier-Protein] Hydratase, EC 4.2.1.58
   (R)-3-Hydroxybutanoyl-[acyl-carrier protein] <=> H2O + But-2-enoyl-[acyl-carrier protein]  (cytosol)
   Genes: gvg:HMPREF0421_21228

33. ACCOACr, EC 6.4.1.2
   ATP + Acetyl-CoA + H2CO3 => ADP + Phosphate + H+ + Malonyl-CoA  (cytosol)
   Genes: gvg:HMPREF0421_21230

Subsystem: Fatty acid biosynthesis